# Teichoic acid biosynthesis - Bacillus cereus E33L
KEGG pathway bcz00552
Organism: Bacillus cereus E33L (Prokaryotes > Bacteria > Bacilli > Bacillus)
Genes are placed on KEGG's reference pathway by orthology. The organism may not use every step.
Class: Metabolism > Glycan biosynthesis and metabolism

[Reactions]
di-trans,poly-cis-Undecaprenyl diphosphate => di-trans,poly-cis-Undecaprenyl phosphate. di-trans,poly-cis-Undecaprenyl diphosphate + H2O <=> di-trans,poly-cis-Undecaprenyl phosphate + Orthophosphate (R05627, EC 3.6.1.27). Catalysed by undecaprenyl-diphosphatase: bacA (BCE33L0254), bacA (BCE33L0594), bacA (BCE33L1270), bacA (BCE33L2444); undecaprenyl-diphosphatase: bcrC (BCE33L2248), bcrC (BCE33L2391), bcrC (BCE33L2462), pE33L466_0399.
D-Alanine + (DAG)1 (Glc)2 (GlcNAc)1 (Gro)2 (*)1 (P)2 => (Ala)1 (DAG)1 (Glc)2 (GlcNAc)1 (Gro)2 (*)1 (P)2. ATP + D-Alanine + G13185 <=> AMP + Diphosphate + G13186 (R12812, EC 6.1.1.13). Catalysed by D-alanine--poly(phosphoribitol) ligase subunit 1: dltA (BCE33L1261); membrane protein involved in D-alanine export: dltB (BCE33L1260); D-alanine transfer protein: dltD (BCE33L1258), dltD (BCE33L2574), dltD (pE33L466_0170); D-alanine--poly(phosphoribitol) ligase subunit 2: dltC (BCE33L1259), dltC (pE33L466_0443).
D-Alanine + (DAG)1 (Gal)2 (Glc)1 (Gro)2 (*)1 (P)2 => (Ala)1 (DAG)1 (Gal)2 (Glc)1 (Gro)2 (*)1 (P)2. ATP + D-Alanine + G13192 <=> AMP + Diphosphate + G13193 (R12904, EC 6.1.1.13). Catalysed by D-alanine--poly(phosphoribitol) ligase subunit 1: dltA; membrane protein involved in D-alanine export: dltB; D-alanine transfer protein: dltD; D-alanine--poly(phosphoribitol) ligase subunit 2: dltC.
UDP-N-acetyl-D-glucosamine + di-trans,poly-cis-Undecaprenyl phosphate => N-Acetyl-alpha-D-glucosaminyl-diphospho-ditrans,octacis-undecaprenol. UDP-N-acetyl-D-glucosamine + di-trans,poly-cis-Undecaprenyl phosphate <=> N-Acetyl-alpha-D-glucosaminyl-diphospho-ditrans,octacis-undecaprenol + UMP (R12859, EC 2.7.8.33). Catalysed by UDP-GlcNAc:undecaprenyl-phosphate/decaprenyl-phosphate GlcNAc-1-phosphate transferase: BCE33L4895.
N-Acetyl-alpha-D-glucosaminyl-diphospho-ditrans,octacis-undecaprenol + UDP-N-acetyl-D-mannosamine => N-Acetyl-beta-D-mannosaminyl-(1->4)-N-acetyl-alpha-D-glucosaminyl-diphospho-ditrans,octacis-undecaprenol. UDP-N-acetyl-D-mannosamine + N-Acetyl-alpha-D-glucosaminyl-diphospho-ditrans,octacis-undecaprenol <=> N-Acetyl-beta-D-mannosaminyl-(1->4)-N-acetyl-alpha-D-glucosaminyl-diphospho-ditrans,octacis-undecaprenol + UDP (R06129, EC 2.4.1.187). Catalysed by N-acetylglucosaminyldiphosphoundecaprenol N-acetyl-beta-D-mannosaminyltransferase: BCE33L2598, tarA (BCE33L5116).
D-Alanine + alpha-Glycosylated WTA => (Ala)1 (Glc)1 (GlcNAc)1 (Gro)2 (ManNAc)1 (*)1 (P)2 (PP-Und)1. ATP + D-Alanine + alpha-Glycosylated WTA <=> AMP + Diphosphate + G13180 (R12863, EC 6.1.1.13). Catalysed by D-alanine--poly(phosphoribitol) ligase subunit 1: dltA; membrane protein involved in D-alanine export: dltB; D-alanine transfer protein: dltD; D-alanine--poly(phosphoribitol) ligase subunit 2: dltC.
D-Alanine + beta-Glycosylated WTA => (Ala)1 (Glc)1 (GlcNAc)1 (Gro)1 (ManNAc)1 (Rib-ol)2 (*)1 (P)3 (PP-Und)1. ATP + D-Alanine + beta-Glycosylated WTA <=> AMP + Diphosphate + G13171 (R12867, EC 6.1.1.13). Catalysed by D-alanine--poly(phosphoribitol) ligase subunit 1: dltA; membrane protein involved in D-alanine export: dltB; D-alanine transfer protein: dltD; D-alanine--poly(phosphoribitol) ligase subunit 2: dltC.
D-Alanine + alpha-O-GlcNAcylated WTA => (Ala)1 (GlcNAc)2 (Gro)2 (ManNAc)1 (Rib-ol)1 (*)1 (P)3 (PP-Und)1. ATP + D-Alanine + alpha-O-GlcNAcylated WTA <=> AMP + Diphosphate + G13175 (R12871, EC 6.1.1.13). Catalysed by D-alanine--poly(phosphoribitol) ligase subunit 1: dltA; membrane protein involved in D-alanine export: dltB; D-alanine transfer protein: dltD; D-alanine--poly(phosphoribitol) ligase subunit 2: dltC.
D-Alanine + beta-O-GlcNAcylated WTA => (Ala)1 (GlcNAc)2 (Gro)2 (ManNAc)1 (Rib-ol)1 (*)1 (P)3 (PP-Und)1. ATP + D-Alanine + beta-O-GlcNAcylated WTA <=> AMP + Diphosphate + G13177 (R12873, EC 6.1.1.13). Catalysed by D-alanine--poly(phosphoribitol) ligase subunit 1: dltA; membrane protein involved in D-alanine export: dltB; D-alanine transfer protein: dltD; D-alanine--poly(phosphoribitol) ligase subunit 2: dltC.
D-Alanine + (GlcNAc)2 (Gro)2 (ManNAc)1 (Rib-ol)1 (*)1 (P)3 (PP-Und)1 => (Ala)1 (GlcNAc)2 (Gro)2 (ManNAc)1 (Rib-ol)1 (*)1 (P)3 (PP-Und)1. ATP + D-Alanine + G13178 <=> AMP + Diphosphate + G13179 (R12875, EC 6.1.1.13). Catalysed by D-alanine--poly(phosphoribitol) ligase subunit 1: dltA; membrane protein involved in D-alanine export: dltB; D-alanine transfer protein: dltD; D-alanine--poly(phosphoribitol) ligase subunit 2: dltC.
UDP-D-glucose + 1,2-Diacyl-sn-glycerol => beta-Glc-DAG. UDP-D-glucose + 1,2-Diacyl-sn-glycerol <=> UDP + beta-Glc-DAG (R12898, EC 2.4.1.315). Catalysed by processive 1,2-diacylglycerol beta-glucosyltransferase: ugtP (BCE33L0422).
UDP-D-glucose + beta-Glc-DAG => Glc2-DAG. UDP-D-glucose + beta-Glc-DAG <=> UDP + Glc2-DAG (R12899, EC 2.4.1.315). Catalysed by processive 1,2-diacylglycerol beta-glucosyltransferase: ugtP.
Phosphatidylglycerol + Glc2-DAG => GroP-Glc2DAG. Phosphatidylglycerol + Glc2-DAG <=> 1,2-Diacyl-sn-glycerol + GroP-Glc2DAG (R12900, EC 2.7.8.20). Catalysed by lipoteichoic acid synthase: possible sulfatase (BCE33L1301), BCE33L2666, BCE33L3517, BCE33L4928.
Phosphatidylglycerol + GroP-Glc2DAG => Polyglycerolphosphate lipoteichoic acid. n Phosphatidylglycerol + GroP-Glc2DAG <=> n 1,2-Diacyl-sn-glycerol + Polyglycerolphosphate lipoteichoic acid (R12901). Catalysed by lipoteichoic acid synthase: possible sulfatase, BCE33L2666, BCE33L3517, BCE33L4928.
Phosphatidylglycerol + GroP-Gal-Glc-DAG => Polyglycerolphosphate lipoteichoic acid. n Phosphatidylglycerol + GroP-Gal-Glc-DAG <=> n 1,2-Diacyl-sn-glycerol + Polyglycerolphosphate lipoteichoic acid (R12813). Catalysed by lipoteichoic acid synthase: possible sulfatase, BCE33L2666, BCE33L3517, BCE33L4928.

[Other genes on the map]
lytR (BCE33L0516): transcriptional regulator, LytR family [K01005; EC 2.7.8.-]
BCE33L0680: transcriptional regulator, LytR family [K01005; EC 2.7.8.-]
BCE33L1787: transcriptional regulator, LytR family [K01005; EC 2.7.8.-]
lytR (BCE33L3295): transcriptional regulator LytR, attenuator for lytABC and lytR expression [K01005; EC 2.7.8.-]
lytR (BCE33L4892): transcriptional regulator, LytR family [K01005; EC 2.7.8.-]
lytR (BCE33L4961): transcription antiterminator [K01005; EC 2.7.8.-]
